AGORA2 Bifidobacterium breve MCC 0305, a genome-scale metabolic model of Bifidobacterium breve MCC 0305: subsystems with one or two reactions

1. 6-phospho-3-hexuloisomerase, EC 5.3.1.27
   D-arabino-6-Phospho-hex-3-ulose ⇌ D-Fructose 6-phosphate  (cytosol)
   Genes: BBM0305_RS00320
Subsystem: Methane metabolism

1. L-arabinitol:NADP oxidoreductase, EC 1.1.1.21
   L-arabinitol + NADP+ ⇌ L-arabinose + H+ + NADPH  (cytosol)
   Genes: BBM0305_RS08390 or BBM0305_RS08350 or BBM0305_RS01775
2. xylose isomerase, EC 5.3.1.5
   aldehydo-D-xylose ⇌ D-xylulose  (cytosol)
Subsystem: Pentose and glucuronate interconversions

1. acetolactate decarboxylase, EC 4.1.1.5
   (S)-2-Acetolactate + H+ → (R)-Acetoin + CO2  (cytosol)
   Genes: BBM0305_RS01155
Subsystem: Butanoate metabolism

1. Acetyl Coenzyme A Acp Transacylase, EC 2.3.1.38
   acyl carrier protein + Acetyl-CoA ⇌ Acetyl-ACP + CoA  (cytosol)
2. Malonyl Coenzyme A-Acp Transacylase, EC 2.3.1.85
   acyl carrier protein + Malonyl-CoA ⇌ CoA + Malonyl-[acyl-carrier protein]  (cytosol)
Subsystem: Fatty acid oxidation

1. biotin-carboxyl-carrier-protein:carbon-dioxide ligase (ADP-forming)
   Holocarboxylase (biotin covalent bound to Lys residue of apoC) + ATP + Bicarbonate → ADP + Carboxybiotin-carboxyl-carrier protein + H+ + phosphate  (cytosol)
   Genes: unknown gene and BBM0305_RS00655 and BBM0305_RS00655 and unknown gene
Subsystem: Biotin metabolism

1. Glucose-1-Phosphate Thymidylyltransferase, EC 2.7.7.24
   dTTP + D-Glucose 1-phosphate + H+ → dTDP-glucose(2-) + Diphosphate  (cytosol)
   Genes: BBM0305_RS00250
2. DTDPglucose 4, 6-Dehydratase, EC 4.2.1.46
   dTDP-glucose(2-) → dTDP-4-dehydro-6-deoxy-alpha-D-glucose(2-) + H2O  (cytosol)
   Genes: BBM0305_RS00240
Subsystem: Nucleotide sugar metabolism

1. Glucosyltransferase IV, reversible, EC 2.4.1.-
   phosphate + Sucrose ⇌ D-Fructose + D-Glucose 1-phosphate  (cytosol)
   Genes: BBM0305_RS04390
2. dTDP-4-dehydrorhamnose reductase, reversible, EC 1.1.1.133
   dTDP-4-dehydro-6-deoxy-L-mannose(2-) + H+ + NADPH ⇌ dTDP-L-rhamnose + NADP+  (cytosol)
   Genes: BBM0305_RS00245
Subsystem: Lipopolysaccharide biosynthesis

1. glutamyl-tRNA reductase, EC 1.2.1.70
   L-Glutamyl-tRNA(Glu) + H+ + NADPH → L-Glutamate 1-semialdehyde + NADP+ + tRNA (Glu)  (cytosol)
2. Glutamyl-tRNA synthetase, EC 6.1.1.17
   ATP + L-glutamate + tRNA (Glu) → AMP + L-Glutamyl-tRNA(Glu) + Diphosphate  (cytosol)
   Genes: BBM0305_RS04790
Subsystem: tRNA Charging

1. GTP Cyclohydrolase I, EC 3.5.4.16
   GTP + H2O → 7,8-dihydroneopterin 3-triphosphate(4-) + Formate + H+  (cytosol)
   Genes: BBM0305_RS01715
Subsystem: Tetrahydrobiopterin metabolism

1. Carboxylic Acid Dissociation, EC 4.2.1.1
   CO2 + H2O ⇌ H+ + Bicarbonate  (cytosol)
   Genes: BBM0305_RS07200
Subsystem: Miscellaneous

1. Inorganic Diphosphatase, EC 3.6.1.1
   H2O + Diphosphate → H+ + 2 phosphate  (cytosol)
   Genes: BBM0305_RS09110
Subsystem: Oxidative phosphorylation

1. RE1944, EC 2.3.1.65
   ATP + Lipoate ⇌ lipoyl-AMP(1-) + Diphosphate  (cytosol)
   Genes: BBM0305_RS07450
Subsystem: Lipoate metabolism

1. hydrogen peroxide reductase (thioredoxin), EC 1.11.1.7
   Hydrogen peroxide + Reduced thioredoxin → 2 H2O + Oxidized thioredoxin  (cytosol)
   Genes: BBM0305_RS07410
Subsystem: ROS detoxification

1. Peptide-methionine thioredoxin-disulfide S-oxidoreductase
   H2O + Peptide-L-methionine + Oxidized thioredoxin ⇌ Peptide-L-methionine (R)-S-oxide + Reduced thioredoxin  (cytosol)
   Genes: BBM0305_RS04280
Subsystem: Others

1. Thioredoxin reductase (EC 1.8.1.9)
   H+ + NADPH + Oxidized thioredoxin ⇌ NADP+ + Reduced thioredoxin  (cytosol)
   Genes: BBM0305_RS07055
Subsystem: Sulfur metabolism